Oxidative phosphorylation in an organism or community that the file does not name
Subsystem of recon2 (opencobra/cobratoolbox), a genome-scale metabolic model of an organism or community that the file does not name. It holds 10 reactions and 101 genes.

1. inorganic diphosphatase (PPA), EC 3.6.1.1
   H2O + diphosphate(3-) => H+ + 2 phosphate  (cytosol)
   Genes: HGNC:30042 or HGNC:9226

2. inorganic diphosphatase (PPAm), EC 3.6.1.1
   H2O + diphosphate(3-) => H+ + 2 phosphate  (mitochondrion)
   Genes: HGNC:28883

3. glycerophosphate shuttle for trasnfer of reducing equivalents (GLYC3PFADm)
   FAD + sn-glycerol 3-phosphate(2-) => glycerone phosphate(2-) + FADH2(2-)  (mitochondrion)

4. Complex II reaction for respiratory chain (FADH2ETC)
   FADH2(2-) + coenzyme Q10 => FAD + ubiquinol-10  (mitochondrion)
   Genes: (HGNC:3481 and HGNC:3482 and HGNC:3483) or (HGNC:3481 and HGNC:3482)

5. ATP synthase (four protons for one ATP) (ATPS4m), EC 3.6.3.14
   ADP(3-) [mitochondrion] + phosphate [mitochondrion] + 4 H+ [mitochondrial intermembrane space] => ATP(4-) [mitochondrion] + H2O [mitochondrion] + 3 H+ [mitochondrion]
   Genes: (HGNC:13213 and HGNC:14247 and HGNC:18799 and HGNC:8016 and HGNC:823 and HGNC:830 and HGNC:833 and HGNC:837 and HGNC:838 and HGNC:840 and HGNC:842 and HGNC:845 and HGNC:846 and HGNC:847 and HGNC:848 and HGNC:850) or (HGNC:14247 and HGNC:8016 and HGNC:823 and HGNC:830 and HGNC:833 and HGNC:837 and HGNC:838 and HGNC:840 and HGNC:841 and HGNC:845 and HGNC:846 and HGNC:847 and HGNC:848) or (HGNC:14247 and HGNC:8016 and HGNC:823 and HGNC:830 and HGNC:833 and HGNC:837 and HGNC:838 and HGNC:840 and HGNC:842 and HGNC:845 and HGNC:846 and HGNC:847 and HGNC:848) or (HGNC:14247 and HGNC:8016 and HGNC:823 and HGNC:830 and HGNC:833 and HGNC:837 and HGNC:838 and HGNC:840 and HGNC:843 and HGNC:845 and HGNC:846 and HGNC:847 and HGNC:848)

6. cytochrome c oxidase, mitochondrial Complex IV (CYOOm2), EC 1.9.3.1
   4 ferrocytochrome c + 4 H+ + dioxygen => 4 ferricytochrome c + 2 H2O  (mitochondrion)
   Genes: (HGNC:12582 and HGNC:12585 and HGNC:12586 and HGNC:12587 and HGNC:12590 and HGNC:2265 and HGNC:2267 and HGNC:2269 and HGNC:2277 and HGNC:2279 and HGNC:2280 and HGNC:2285 and HGNC:2288 and HGNC:2291 and HGNC:2292 and HGNC:2294 and HGNC:24381 and HGNC:24382 and HGNC:2579 and HGNC:29594 and HGNC:30862 and HGNC:30863 and HGNC:7427) or (HGNC:12582 and HGNC:12585 and HGNC:12586 and HGNC:12587 and HGNC:12590 and HGNC:2579 and HGNC:29594 and HGNC:30862 and HGNC:30863 and HGNC:7427)

7. ubiquinol-6 cytochrome c reductase, Complex III (CYOR_u10m)
   2 ferricytochrome c [mitochondrion] + 2 H+ [mitochondrion] + ubiquinol-10 [mitochondrion] => 2 ferrocytochrome c [mitochondrion] + coenzyme Q10 [mitochondrion] + 4 H+ [mitochondrial intermembrane space]
   Genes: HGNC:12582 and HGNC:12585 and HGNC:12586 and HGNC:12587 and HGNC:12590 and HGNC:2579 and HGNC:29594 and HGNC:30862 and HGNC:30863 and HGNC:7427

8. cytochrome c oxidase, mitochondrial Complex IV (CYOOm3)
   4 ferrocytochrome c [mitochondrion] + 8 H+ [mitochondrion] + dioxygen [mitochondrion] => 4 ferricytochrome c [mitochondrion] + 2 H2O [mitochondrion] + 4 H+ [mitochondrial intermembrane space]
   Genes: HGNC:16232 and HGNC:2265 and HGNC:2267 and HGNC:2269 and HGNC:2277 and HGNC:2279 and HGNC:2280 and HGNC:2285 and HGNC:2287 and HGNC:2288 and HGNC:2289 and HGNC:2291 and HGNC:2292 and HGNC:2294 and HGNC:24380 and HGNC:24381 and HGNC:24382 and HGNC:7419 and HGNC:7421 and HGNC:7422

9. NADH dehydrogenase, mitochondrial (NADH2_u10m)
   5 H+ [mitochondrion] + NADH(2-) [mitochondrion] + coenzyme Q10 [mitochondrion] => NAD(1-) [mitochondrion] + ubiquinol-10 [mitochondrion] + 4 H+ [mitochondrial intermembrane space]
   Genes: (HGNC:17194 and HGNC:20371 and HGNC:20372 and HGNC:23987 and HGNC:30242 and HGNC:7455 and HGNC:7456 and HGNC:7458 and HGNC:7459 and HGNC:7460 and HGNC:7461 and HGNC:7462 and HGNC:7683 and HGNC:7684 and HGNC:7685 and HGNC:7686 and HGNC:7687 and HGNC:7688 and HGNC:7690 and HGNC:7691 and HGNC:7692 and HGNC:7693 and HGNC:7694 and HGNC:7695 and HGNC:7696 and HGNC:7697 and HGNC:7698 and HGNC:7699 and HGNC:7700 and HGNC:7701 and HGNC:7702 and HGNC:7703 and HGNC:7704 and HGNC:7705 and HGNC:7706 and HGNC:7707 and HGNC:7708 and HGNC:7710 and HGNC:7711 and HGNC:7712 and HGNC:7713 and HGNC:7714 and HGNC:7715 and HGNC:7716 and HGNC:7717 and HGNC:7719) or (HGNC:17194 and HGNC:20371 and HGNC:23987 and HGNC:30242 and HGNC:7455 and HGNC:7456 and HGNC:7458 and HGNC:7459 and HGNC:7460 and HGNC:7461 and HGNC:7462 and HGNC:7683 and HGNC:7684 and HGNC:7685 and HGNC:7686 and HGNC:7687 and HGNC:7688 and HGNC:7690 and HGNC:7691 and HGNC:7692 and HGNC:7693 and HGNC:7694 and HGNC:7695 and HGNC:7696 and HGNC:7697 and HGNC:7698 and HGNC:7699 and HGNC:7700 and HGNC:7701 and HGNC:7702 and HGNC:7703 and HGNC:7704 and HGNC:7705 and HGNC:7706 and HGNC:7707 and HGNC:7708 and HGNC:7710 and HGNC:7711 and HGNC:7712 and HGNC:7713 and HGNC:7714 and HGNC:7715 and HGNC:7716 and HGNC:7717 and HGNC:7719)

10. sn-Glycerol-3-phosphate:(acceptor) 2-oxidoreductase Glycerophospholipid metabolism EC:1.1.5.3 (r0205)
   sn-glycerol 3-phosphate(2-) + coenzyme Q10 => glycerone phosphate(2-) + ubiquinol-10  (mitochondrion)
   Genes: HGNC:4456

Genes: HGNC:30042, HGNC:9226, HGNC:28883, HGNC:3481, HGNC:3482, HGNC:3483, HGNC:13213, HGNC:14247, HGNC:18799, HGNC:8016, HGNC:823, HGNC:830, HGNC:833, HGNC:837, HGNC:838, HGNC:840, HGNC:842, HGNC:845, HGNC:846, HGNC:847, HGNC:848, HGNC:850, HGNC:841, HGNC:843, HGNC:12582, HGNC:12585, HGNC:12586, HGNC:12587, HGNC:12590, HGNC:2265, HGNC:2267, HGNC:2269, HGNC:2277, HGNC:2279, HGNC:2280, HGNC:2285, HGNC:2288, HGNC:2291, HGNC:2292, HGNC:2294, HGNC:24381, HGNC:24382, HGNC:2579, HGNC:29594, HGNC:30862, HGNC:30863, HGNC:7427, HGNC:17194, HGNC:20371, HGNC:20372, HGNC:23987, HGNC:30242, HGNC:7455, HGNC:7456, HGNC:7458, HGNC:7459, HGNC:7460, HGNC:7461, HGNC:7462, HGNC:7683, HGNC:7684, HGNC:7685, HGNC:7686, HGNC:7687, HGNC:7688, HGNC:7690, HGNC:7691, HGNC:7692, HGNC:7693, HGNC:7694, HGNC:7695, HGNC:7696, HGNC:7697, HGNC:7698, HGNC:7699, HGNC:7700, HGNC:7701, HGNC:7702, HGNC:7703, HGNC:7704, HGNC:7705, HGNC:7706, HGNC:7707, HGNC:7708, HGNC:7710, HGNC:7711, HGNC:7712, HGNC:7713, HGNC:7714, HGNC:7715, HGNC:7716, HGNC:7717, HGNC:7719, HGNC:4456, HGNC:16232, HGNC:2287, HGNC:2289, HGNC:24380, HGNC:7419, HGNC:7421, HGNC:7422